One subsystem of Naive_SpecificModel_matlab (HelikarLab/COMO), a genome-scale metabolic model of Homo sapiens: 4 reactions.

reaction | equation | compartment | EC | gene rule | PMID
L-Citramalyl-CoA hydro-lyase, mitochondrial | H2O + Itaconyl Coenzyme A <=> (3S)-Citramalyl Coenzyme A | mitochondrion | 4.2.1.56 | - | -
L-Citramalyl-CoA pyruvate-lyase | (3S)-Citramalyl Coenzyme A => Acetyl Coenzyme A + Pyruvate | mitochondrion | 4.1.3.25 | - | -
Methylglutaconase, mitochondrial | (3S)-Citramalyl Coenzyme A <=> H2O + Mesaconyl Coenzyme A | mitochondrion | - | - | -
Mesaconyl-CoA pyruvate-lyase | H2O + Mesaconyl Coenzyme A => Acetyl Coenzyme A + Pyruvate | mitochondrion | 4.1.3.25 | - | -

Subsystem: C5-branched dibasic acid metabolism